bin49.mdl (vicru93/Community-scale-metabolic-modelling-in-AD): Alanine, aspartate and glutamate metabolism
Organism: an organism or community that the file does not name
15 reactions and 22 genes.
The model file names no subsystems; reactions are grouped by the subsystem or pathway that their identifiers have in BiGG, VMH, KEGG or MetaCyc, so a group may be only a fragment of its pathway.

1. Carbon-dioxide:ammonia ligase (ADP-forming,carbamate-phosphorylating), EC 6.3.4.16
   H2O + 2 ATP + CO2 + NH3 => 2 ADP + Phosphate + 3 H+ + Carbamoylphosphate  (cytosol)
   Genes: bin49.fa_assembly.RAST.CDS.94_mRNA and bin49.fa_assembly.RAST.CDS.94

2. (S)-1-pyrroline-5-carboxylate:NADP+ oxidoreductase, EC 1.5.1.12
   2 H2O + NADP + 1-Pyrroline-5-carboxylate <=> NADPH + L-Glutamate + H+  (cytosol)
   Genes: bin49.fa_assembly.RAST.CDS.2168

3. L-Alanine:2-oxoglutarate aminotransferase, EC 2.6.1.2
   2-Oxoglutarate + L-Alanine <=> Pyruvate + L-Glutamate  (cytosol)
   Genes: bin49.fa_assembly.RAST.CDS.2089_mRNA and bin49.fa_assembly.RAST.CDS.2089

4. L-glutamine:D-fructose-6-phosphate isomerase (deaminating), EC 2.6.1.16
   L-Glutamine + D-fructose-6-phosphate <=> L-Glutamate + D-Glucosamine phosphate  (cytosol)
   Genes: bin49.fa_assembly.RAST.CDS.1089_mRNA and bin49.fa_assembly.RAST.CDS.1089

5. L-Glutamate:ammonia ligase (ADP-forming), EC 6.3.1.2
   ATP + NH3 + L-Glutamate => ADP + Phosphate + L-Glutamine + H+  (cytosol)
   Genes: (bin49.fa_assembly.RAST.CDS.1148_mRNA and bin49.fa_assembly.RAST.CDS.1148) or (bin49.fa_assembly.RAST.CDS.709 and bin49.fa_assembly.RAST.CDS.709_mRNA)

6. L-Glutamine amidohydrolase, EC 3.5.1.2, 3.5.1.38, 6.3.5.4, 6.3.5.5
   H2O + L-Glutamine => NH3 + L-Glutamate  (cytosol)
   Genes: bin49.fa_assembly.RAST.CDS.1762

7. L-Glutamate:NADP+ oxidoreductase (deaminating), EC 1.4.1.3, 1.4.1.4
   H2O + NADP + L-Glutamate <=> NADPH + NH3 + 2-Oxoglutarate + H+  (cytosol)
   Genes: bin49.fa_assembly.RAST.CDS.250_mRNA and bin49.fa_assembly.RAST.CDS.250

8. L-Aspartate:2-oxoglutarate aminotransferase, EC 2.6.1.1
   2-Oxoglutarate + L-Aspartate <=> L-Glutamate + Oxaloacetate  (cytosol)
   Genes: bin49.fa_assembly.RAST.CDS.497 and bin49.fa_assembly.RAST.CDS.497_mRNA

9. L-Alanine:glyoxylate aminotransferase, EC 2.6.1.44
   L-Alanine + Glyoxalate => Pyruvate + Glycine  (cytosol)

10. L-Aspartic acid:oxygen oxidoreductase (deaminating), EC 1.4.3.2, 1.4.3.16
   H2O + O2 + L-Aspartate => NH3 + H2O2 + Oxaloacetate  (cytosol)
   Genes: bin49.fa_assembly.RAST.CDS.528 and bin49.fa_assembly.RAST.CDS.528_mRNA

11. L-Asparagine amidohydrolase, EC 3.5.1.1, 3.5.1.38
   H2O + L-Asparagine => NH3 + L-Aspartate  (cytosol)
   Genes: bin49.fa_assembly.RAST.CDS.1739_mRNA and bin49.fa_assembly.RAST.CDS.1739

12. L-Aspartate ammonia-lyase, EC 4.3.1.1, 3.5.1.38
   L-Aspartate <=> NH3 + Fumarate  (cytosol)
   Genes: bin49.fa_assembly.RAST.CDS.301 and bin49.fa_assembly.RAST.CDS.301_mRNA

13. L-Aspartate:ammonia ligase (AMP-forming), EC 6.3.1.1, 6.3.5.4
   ATP + NH3 + L-Aspartate => PPi + AMP + 2 H+ + L-Asparagine  (cytosol)

14. L-Citrulline:L-aspartate ligase (AMP-forming), EC 6.3.4.5
   ATP + L-Aspartate + Citrulline => PPi + AMP + 2 H+ + L-Argininosuccinate  (cytosol)

15. 2-(Nomega-L-arginino)succinate arginine-lyase (fumarate-forming), EC 4.3.2.1
   L-Argininosuccinate => L-Arginine + Fumarate  (cytosol)

Genes: bin49.fa_assembly.RAST.CDS.528, bin49.fa_assembly.RAST.CDS.528_mRNA, bin49.fa_assembly.RAST.CDS.2089_mRNA, bin49.fa_assembly.RAST.CDS.2089, bin49.fa_assembly.RAST.CDS.1089_mRNA, bin49.fa_assembly.RAST.CDS.1089, bin49.fa_assembly.RAST.CDS.1148_mRNA, bin49.fa_assembly.RAST.CDS.1148, bin49.fa_assembly.RAST.CDS.709, bin49.fa_assembly.RAST.CDS.709_mRNA, bin49.fa_assembly.RAST.CDS.94_mRNA, bin49.fa_assembly.RAST.CDS.94, bin49.fa_assembly.RAST.CDS.1762, bin49.fa_assembly.RAST.CDS.250_mRNA, bin49.fa_assembly.RAST.CDS.250, bin49.fa_assembly.RAST.CDS.497, bin49.fa_assembly.RAST.CDS.497_mRNA, bin49.fa_assembly.RAST.CDS.1739_mRNA, bin49.fa_assembly.RAST.CDS.1739, bin49.fa_assembly.RAST.CDS.301, bin49.fa_assembly.RAST.CDS.301_mRNA, bin49.fa_assembly.RAST.CDS.2168